# Microbial metabolism in diverse environments - Neopusillimonas aestuarii (part 1 of 2)
KEGG pathway pud01120
Organism: Neopusillimonas aestuarii (Prokaryotes > Bacteria > Betaproteobacteria > Neopusillimonas)
Derived from the reference map by orthology, which does not show that the pathway is active here.
Only part of this genome's gene assignments is listed here.
Class: Pathway map

## Catechol meta-cleavage, catechol => acetyl-CoA / 4-methylcatechol => propanoyl-CoA (module M00569, complete in this genome)
Step 1: Catechol <=> 2-Hydroxymuconate semialdehyde. Catechol + Oxygen <=> 2-Hydroxymuconate semialdehyde (R00816, EC 1.13.11.2). Catalysed by catechol 2,3-dioxygenase: G9Q38_03600.
Step 2: 2-Hydroxymuconate semialdehyde <=> 2-Hydroxymuconate. 2-Hydroxymuconate semialdehyde + NAD+ + H2O <=> 2-Hydroxymuconate + NADH + H+ (R02762, EC 1.2.1.85). Catalysed by aminomuconate-semialdehyde/2-hydroxymuconate-6-semialdehyde dehydrogenase: G9Q38_13475.
Step 3: 2-Hydroxymuconate <=> gamma-Oxalocrotonate (R03966, EC 5.3.2.6). Catalysed by 4-oxalocrotonate tautomerase: G9Q38_00410, G9Q38_08490.
Step 4: gamma-Oxalocrotonate <=> 2-Hydroxy-2,4-pentadienoate. gamma-Oxalocrotonate <=> 2-Hydroxy-2,4-pentadienoate + CO2 (R02602, EC 4.1.1.77). Catalysed by 2-oxo-3-hexenedioate decarboxylase: G9Q38_15000.
Step 5: 2-Hydroxy-2,4-pentadienoate <=> 4-Hydroxy-2-oxopentanoate. 2-Hydroxy-2,4-pentadienoate + H2O <=> 4-Hydroxy-2-oxopentanoate (R02601, EC 4.2.1.80). Catalysed by 2-keto-4-pentenoate hydratase: G9Q38_01275, mhpD (G9Q38_14995).
Step 6: 4-Hydroxy-2-oxopentanoate <=> Pyruvate + Acetaldehyde. Acetaldehyde + Pyruvate <=> 4-Hydroxy-2-oxopentanoate (R00750, EC 4.1.3.39). Catalysed by 4-hydroxy 2-oxovalerate aldolase: dmpG (G9Q38_01255), dmpG (G9Q38_15010).
Step 7: Acetaldehyde <=> Acetyl-CoA. Acetaldehyde + CoA + NAD+ <=> Acetyl-CoA + NADH + H+ (R00228, EC 1.2.1.10). Catalysed by acetaldehyde dehydrogenase: G9Q38_01260, G9Q38_15005.
Step 8: New starting compound: 4-Methylcatechol <=> 2-Hydroxy-5-methyl-cis,cis-muconic semialdehyde. 4-Methylcatechol + Oxygen <=> 2-Hydroxy-5-methyl-cis,cis-muconic semialdehyde (R05295, EC 1.13.11.2). Catalysed by catechol 2,3-dioxygenase: G9Q38_03600.
Step 9: 2-Hydroxy-5-methyl-cis,cis-muconic semialdehyde <=> 2-Hydroxy-5-methyl-cis,cis-muconate. 2-Hydroxy-5-methyl-cis,cis-muconic semialdehyde + NAD+ + H2O <=> 2-Hydroxy-5-methyl-cis,cis-muconate + NADH + H+ (R05353, EC 1.2.1.85). Catalysed by aminomuconate-semialdehyde/2-hydroxymuconate-6-semialdehyde dehydrogenase: G9Q38_13475.
Step 10: 2-Hydroxy-5-methyl-cis,cis-muconate <=> 2-Oxo-5-methyl-cis-muconate (R05389, EC 5.3.2.6). Catalysed by 4-oxalocrotonate tautomerase: G9Q38_00410, G9Q38_08490.
Step 11: 2-Oxo-5-methyl-cis-muconate <=> 2-Hydroxy-cis-hex-2,4-dienoate. 2-Oxo-5-methyl-cis-muconate <=> 2-Hydroxy-cis-hex-2,4-dienoate + CO2 (R05374, EC 4.1.1.77). Catalysed by 2-oxo-3-hexenedioate decarboxylase: G9Q38_15000.
Step 12: 2-Hydroxy-cis-hex-2,4-dienoate <=> 4-Hydroxy-2-oxohexanoic acid. Reaction R05864.
Step 13: 4-Hydroxy-2-oxohexanoic acid <=> Pyruvate + Propanal. Reaction R05298.
Step 14: Propanal <=> Propanoyl-CoA. Reaction R09097.

## Nicotinate degradation, nicotinate => fumarate (module M00622, complete in this genome)
Step 1: Nicotinate <=> 6-Hydroxynicotinate. Nicotinate + H2O + 2 Ferricytochrome <=> 6-Hydroxynicotinate + 2 Ferrocytochrome + 2 H+ (R09473, EC 1.17.2.1). Catalysed by nicotinate dehydrogenase subunit A: G9Q38_13520; nicotinate dehydrogenase subunit B: G9Q38_13510, G9Q38_13525.
Step 2: 6-Hydroxynicotinate <=> 2,5-Dihydroxypyridine. 6-Hydroxynicotinate + NADH + Oxygen + H+ <=> 2,5-Dihydroxypyridine + NAD+ + CO2 + H2O (R08764, EC 1.14.13.114). Catalysed by 6-hydroxynicotinate 3-monooxygenase: G9Q38_13515.
Step 3: 2,5-Dihydroxypyridine <=> N-Formylmaleamic acid. 2,5-Dihydroxypyridine + Oxygen <=> N-Formylmaleamic acid (R09125, EC 1.13.11.9). Catalysed by 2,5-dihydroxypyridine 5,6-dioxygenase: G9Q38_03255, G9Q38_04180, G9Q38_04670.
Step 4: N-Formylmaleamic acid <=> Maleamate. N-Formylmaleamic acid + H2O <=> Maleamate + Formate (R09126, EC 3.5.1.106). Catalysed by N-formylmaleamate deformylase: G9Q38_04175.
Step 5: Maleamate <=> Maleic acid. Maleic acid + Ammonia <=> Maleamate + H2O (R03540, EC 3.5.1.107). Catalysed by maleamate amidohydrolase: G9Q38_03290, G9Q38_04185.
Step 6: Maleic acid <=> Fumarate (R01087, EC 5.2.1.1). Catalysed by maleate isomerase: G9Q38_03150.

## Ectoine biosynthesis, aspartate => ectoine (module M00033, complete in this genome)
Step 1: L-Aspartate <=> 4-Phospho-L-aspartate. ATP + L-Aspartate <=> ADP + 4-Phospho-L-aspartate (R00480, EC 2.7.2.4). Catalysed by aspartate kinase: G9Q38_13265.
Step 2: 4-Phospho-L-aspartate <=> L-Aspartate 4-semialdehyde. L-Aspartate 4-semialdehyde + Orthophosphate + NADP+ <=> 4-Phospho-L-aspartate + NADPH + H+ (R02291, EC 1.2.1.11). Catalysed by aspartate-semialdehyde dehydrogenase: asd (G9Q38_10200).
Step 3: L-Aspartate 4-semialdehyde <=> L-2,4-Diaminobutanoate. L-Glutamate + L-Aspartate 4-semialdehyde <=> 2-Oxoglutarate + L-2,4-Diaminobutanoate (R06977, EC 2.6.1.76). Catalysed by diaminobutyrate-2-oxoglutarate transaminase: ectB (G9Q38_03605), ectB (G9Q38_12450).
Step 4: L-2,4-Diaminobutanoate <=> N(gamma)-Acetyldiaminobutyrate. L-2,4-Diaminobutanoate + Acetyl-CoA <=> N(gamma)-Acetyldiaminobutyrate + CoA (R06978, EC 2.3.1.178). Catalysed by L-2,4-diaminobutyric acid acetyltransferase: ectA (G9Q38_12455).
Step 5: N(gamma)-Acetyldiaminobutyrate <=> Ectoine. N(gamma)-Acetyldiaminobutyrate <=> H2O + Ectoine (R06979, EC 4.2.1.108). Catalysed by L-ectoine synthase: G9Q38_12445.

## Pentose phosphate pathway, non-oxidative phase, fructose-6P => ribose-5P (module M00007, complete in this genome)
Step 1: D-Fructose 6-phosphate + D-Glyceraldehyde 3-phosphate <=> D-Erythrose 4-phosphate + D-Xylulose 5-phosphate (R01067, EC 2.2.1.1). Catalysed by transketolase: tkt (G9Q38_06675).
Step 2: D-Erythrose 4-phosphate + D-Fructose 6-phosphate <=> Sedoheptulose 7-phosphate + D-Glyceraldehyde 3-phosphate. Sedoheptulose 7-phosphate + D-Glyceraldehyde 3-phosphate <=> D-Erythrose 4-phosphate + D-Fructose 6-phosphate (R08575, EC 2.2.1.2). Catalysed by transaldolase: tal (G9Q38_13665).
Step 3: Sedoheptulose 7-phosphate + D-Glyceraldehyde 3-phosphate <=> D-Ribose 5-phosphate + D-Xylulose 5-phosphate (R01641, EC 2.2.1.1). Catalysed by transketolase: tkt.
Step 4: D-Xylulose 5-phosphate <=> D-Ribulose 5-phosphate. D-Ribulose 5-phosphate <=> D-Xylulose 5-phosphate (R01529, EC 5.1.3.1). Catalysed by ribulose-phosphate 3-epimerase: rpe (G9Q38_05200).
Step 5: D-Ribulose 5-phosphate <=> D-Ribose 5-phosphate. D-Ribose 5-phosphate <=> D-Ribulose 5-phosphate (R01056, EC 5.3.1.6). Catalysed by ribose 5-phosphate isomerase A: rpiA (G9Q38_12655).

## Methylcitrate cycle (module M00982, complete in this genome)
Step 1: Oxaloacetate + Propanoyl-CoA <=> 2-Methylcitrate. 2-Methylcitrate + CoA <=> Propanoyl-CoA + Oxaloacetate + H2O (R00931, EC 2.3.3.5). Catalysed by 2-methylcitrate synthase: prpC (G9Q38_01245), prpC (G9Q38_13015).
Step 2: 2-Methylcitrate <=> 2-Methyl-trans-aconitate. Reaction R11263.
Step 3: 2-Methyl-trans-aconitate <=> (Z)-But-2-ene-1,2,3-tricarboxylate. Reaction R11264.
  Alternative to steps 2-3: 2-Methylcitrate <=> (Z)-But-2-ene-1,2,3-tricarboxylate. 2-Methylcitrate <=> (Z)-But-2-ene-1,2,3-tricarboxylate + H2O (R04424, EC 4.2.1.79). Catalysed by 2-methylcitrate dehydratase: G9Q38_01250, G9Q38_13020.
Step 4: (Z)-But-2-ene-1,2,3-tricarboxylate <=> (2S,3R)-3-Hydroxybutane-1,2,3-tricarboxylate. (2S,3R)-3-Hydroxybutane-1,2,3-tricarboxylate <=> (Z)-But-2-ene-1,2,3-tricarboxylate + H2O (R04425, EC 4.2.1.99). Catalysed by aconitate hydratase 2 / 2-methylisocitrate dehydratase: acnB (G9Q38_13025).
Step 5: (2S,3R)-3-Hydroxybutane-1,2,3-tricarboxylate <=> Succinate. (2S,3R)-3-Hydroxybutane-1,2,3-tricarboxylate <=> Pyruvate + Succinate (R00409, EC 4.1.3.30). Catalysed by methylisocitrate lyase: prpB (G9Q38_01240), prpB (G9Q38_13010).
Step 6: Succinate <=> Fumarate. Quinone + Succinate <=> Hydroquinone + Fumarate (R02164, EC 1.3.5.1). Catalysed by succinate dehydrogenase flavoprotein subunit: G9Q38_01750, G9Q38_12985; succinate dehydrogenase iron-sulfur subunit: G9Q38_01745, G9Q38_12980; succinate dehydrogenase cytochrome b subunit: sdhC (G9Q38_12995); succinate dehydrogenase membrane anchor subunit: sdhD (G9Q38_12990).
Step 7: Fumarate <=> (S)-Malate. (S)-Malate <=> Fumarate + H2O (R01082, EC 4.2.1.2). Catalysed by fumarate hydratase, class I: G9Q38_13790; fumarate hydratase, class II: fumC (G9Q38_11405).
Step 8: (S)-Malate <=> Oxaloacetate. (S)-Malate + NAD+ <=> Oxaloacetate + NADH + H+ (R00342, EC 1.1.1.37). Catalysed by malate dehydrogenase: G9Q38_13005.

## Assimilatory sulfate reduction, sulfate => H2S (module M00176, complete in this genome)
Step 1: Sulfate <=> Adenylyl sulfate. ATP + Sulfate <=> Diphosphate + Adenylyl sulfate (R00529, EC 2.7.7.4). Catalysed by bifunctional enzyme CysN/CysC: cysN (G9Q38_02395); sulfate adenylyltransferase subunit 2: cysD (G9Q38_02400).
Step 2: Adenylyl sulfate <=> 3'-Phosphoadenylyl sulfate. ATP + Adenylyl sulfate <=> ADP + 3'-Phosphoadenylyl sulfate (R00509, EC 2.7.1.25). Catalysed by bifunctional enzyme CysN/CysC: cysN.
Step 3: 3'-Phosphoadenylyl sulfate <=> Sulfite. Thioredoxin + 3'-Phosphoadenylyl sulfate <=> Thioredoxin disulfide + Sulfite + Adenosine 3',5'-bisphosphate (R02021, EC 1.8.4.8). Catalysed by phosphoadenosine phosphosulfate reductase: G9Q38_02440.
Step 4: Sulfite <=> Hydrogen sulfide. Hydrogen sulfide + 3 NADP+ + 3 H2O <=> Sulfite + 3 NADPH + 3 H+ (R00858, EC 1.8.1.2). Catalysed by sulfite reductase (NADPH) flavoprotein alpha-component: G9Q38_01025, G9Q38_02425; sulfite reductase (NADPH) hemoprotein beta-component: cysI (G9Q38_02430).

## Phosphate acetyltransferase-acetate kinase pathway, acetyl-CoA => acetate (module M00579, complete in this genome)
Step 1: Acetyl-CoA <=> Acetyl phosphate. Acetyl-CoA + Orthophosphate <=> CoA + Acetyl phosphate (R00230, EC 2.3.1.8). Catalysed by phosphate acetyltransferase: G9Q38_08345.
Step 2: Acetyl phosphate <=> Acetate. ATP + Acetate <=> ADP + Acetyl phosphate (R00315, EC 2.7.2.1). Catalysed by acetate kinase: G9Q38_08350.

## Reductive pentose phosphate cycle (Calvin cycle) (module M00165, partly present)
Step 1: CO2 + D-Ribulose 1,5-bisphosphate <=> 3-Phospho-D-glycerate. Reaction R00024.
Step 2: 3-Phospho-D-glycerate <=> 3-Phospho-D-glyceroyl phosphate. ATP + 3-Phospho-D-glycerate <=> ADP + 3-Phospho-D-glyceroyl phosphate (R01512, EC 2.7.2.3). Catalysed by phosphoglycerate kinase: G9Q38_06685.
Step 3: 3-Phospho-D-glyceroyl phosphate <=> D-Glyceraldehyde 3-phosphate. D-Glyceraldehyde 3-phosphate + Orthophosphate + NAD+ <=> 3-Phospho-D-glyceroyl phosphate + NADH + H+ (R01061, EC 1.2.1.12). Catalysed by glyceraldehyde 3-phosphate dehydrogenase (phosphorylating): gap (G9Q38_06680).
Step 4: D-Glyceraldehyde 3-phosphate <=> Glycerone phosphate (R01015, EC 5.3.1.1). Catalysed by triosephosphate isomerase (TIM): G9Q38_07735.
Step 5: D-Glyceraldehyde 3-phosphate + Glycerone phosphate <=> D-Fructose 1,6-bisphosphate. D-Fructose 1,6-bisphosphate <=> Glycerone phosphate + D-Glyceraldehyde 3-phosphate (R01068, EC 4.1.2.13). Catalysed by fructose-bisphosphate aldolase, class II: G9Q38_06695.
Step 6: D-Fructose 1,6-bisphosphate <=> D-Fructose 6-phosphate. D-Fructose 1,6-bisphosphate + H2O <=> D-Fructose 6-phosphate + Orthophosphate (R00762, EC 3.1.3.11). Catalysed by fructose-1,6-bisphosphatase I: G9Q38_12490.
Step 7: D-Fructose 6-phosphate + D-Glyceraldehyde 3-phosphate <=> D-Erythrose 4-phosphate + D-Xylulose 5-phosphate. Reaction R01067 (tkt), as in step 1 of module M00007.
Step 8: D-Erythrose 4-phosphate + Glycerone phosphate <=> Sedoheptulose 1,7-bisphosphate. Sedoheptulose 1,7-bisphosphate <=> Glycerone phosphate + D-Erythrose 4-phosphate (R01829, EC 4.1.2.13). Catalysed by fructose-bisphosphate aldolase, class II: G9Q38_06695.
Step 9: From the product of step 7: D-Erythrose 4-phosphate + D-Fructose 6-phosphate <=> Sedoheptulose 7-phosphate + D-Glyceraldehyde 3-phosphate. Reaction R08575 (tal), as in step 2 of module M00007.
Step 10: From the product of step 8: Sedoheptulose 1,7-bisphosphate <=> Sedoheptulose 7-phosphate. Reaction R01845.
Step 11: Sedoheptulose 7-phosphate + D-Glyceraldehyde 3-phosphate <=> D-Ribose 5-phosphate + D-Xylulose 5-phosphate. Reaction R01641 (tkt), as in step 3 of module M00007.
Step 12: D-Ribose 5-phosphate <=> D-Ribulose 5-phosphate. Reaction R01056 (rpiA), as in step 5 of module M00007.
Step 13: From the product of step 11: D-Xylulose 5-phosphate <=> D-Ribulose 5-phosphate. Reaction R01529 (rpe), as in step 4 of module M00007.
Step 14: D-Ribulose 5-phosphate <=> D-Ribulose 1,5-bisphosphate. Reaction R01523.

## Reductive citrate cycle (Arnon-Buchanan cycle) (module M00173, partly present)
Step 1: Acetyl-CoA <=> Pyruvate. Reaction R01196 or R10866.
Step 2: Pyruvate <=> Phosphoenolpyruvate. ATP + Pyruvate + H2O <=> AMP + Phosphoenolpyruvate + Orthophosphate (R00199, EC 2.7.9.2). Catalysed by pyruvate, water dikinase: G9Q38_02870, G9Q38_02875, ppsA (G9Q38_11320).
Step 3: Phosphoenolpyruvate <=> Oxaloacetate. Orthophosphate + Oxaloacetate <=> H2O + Phosphoenolpyruvate + CO2 (R00345, EC 4.1.1.31). Catalysed by phosphoenolpyruvate carboxylase: ppc (G9Q38_14970).
Step 4: Oxaloacetate <=> (S)-Malate. Reaction R00342 (G9Q38_13005), as in step 8 of module M00982.
Step 5: (S)-Malate <=> Fumarate. Reaction R01082 (G9Q38_13790, fumC), as in step 7 of module M00982.
Step 6: Fumarate <=> Succinate. Reaction R02164 (G9Q38_01750, G9Q38_12985, G9Q38_01745, G9Q38_12980, sdhC, sdhD), as in step 6 of module M00982.
Step 7: Succinate <=> Succinyl-CoA. ATP + Succinate + CoA <=> ADP + Orthophosphate + Succinyl-CoA (R00405, EC 6.2.1.5). Catalysed by succinyl-CoA synthetase alpha subunit: sucD (G9Q38_11900); succinyl-CoA synthetase beta subunit: sucC (G9Q38_11905).
Step 8: Succinyl-CoA <=> 2-Oxoglutarate. Reaction R01197.
Step 9: 2-Oxoglutarate <=> Isocitrate. Isocitrate + NADP+ <=> 2-Oxoglutarate + CO2 + NADPH + H+ (R00267, EC 1.1.1.42). Catalysed by isocitrate dehydrogenase: icd (G9Q38_07505), G9Q38_07510.
Step 10: Isocitrate <=> cis-Aconitate. Isocitrate <=> cis-Aconitate + H2O (R01900, EC 4.2.1.3). Catalysed by aconitate hydratase: G9Q38_15165; aconitate hydratase 2 / 2-methylisocitrate dehydratase: acnB.
Step 11: cis-Aconitate <=> Citrate. Citrate <=> cis-Aconitate + H2O (R01325, EC 4.2.1.3). Catalysed by aconitate hydratase: G9Q38_15165; aconitate hydratase 2 / 2-methylisocitrate dehydratase: acnB.
Step 12: Citrate <=> (3S)-Citryl-CoA. Reaction R01322.
Step 13: (3S)-Citryl-CoA <=> Oxaloacetate + Acetyl-CoA. Reaction R00354.

## Pentose phosphate pathway (Pentose phosphate cycle) (module M00004, partly present)
Step 1: beta-D-Glucose 6-phosphate <=> D-Glucono-1,5-lactone 6-phosphate. Reaction R02736 or R10907.
Step 2: D-Glucono-1,5-lactone 6-phosphate <=> 6-Phospho-D-gluconate. Reaction R02035.
Step 3: 6-Phospho-D-gluconate <=> D-Ribulose 5-phosphate. Reaction R01528 or R10221.
Step 4: D-Ribulose 5-phosphate <=> D-Xylulose 5-phosphate. Reaction R01529 (rpe), as in step 4 of module M00007.
Step 5: From the product of step 3: D-Ribulose 5-phosphate <=> D-Ribose 5-phosphate. Reaction R01056 (rpiA), as in step 5 of module M00007.
Step 6: D-Ribose 5-phosphate + D-Xylulose 5-phosphate <=> Sedoheptulose 7-phosphate + D-Glyceraldehyde 3-phosphate. Reaction R01641 (tkt), as in step 3 of module M00007.
Step 7: Sedoheptulose 7-phosphate + D-Glyceraldehyde 3-phosphate <=> D-Erythrose 4-phosphate + D-Fructose 6-phosphate. Reaction R08575 (tal), as in step 2 of module M00007.
Step 8: D-Erythrose 4-phosphate + D-Xylulose 5-phosphate <=> D-Fructose 6-phosphate + D-Glyceraldehyde 3-phosphate. Reaction R01067 (tkt), as in step 1 of module M00007.
Step 9: D-Fructose 6-phosphate <=> alpha-D-Glucose 6-phosphate. alpha-D-Glucose 6-phosphate <=> D-Fructose 6-phosphate (R13199, EC 5.3.1.9). Catalysed by glucose-6-phosphate isomerase: pgi (G9Q38_02105).
Step 10: alpha-D-Glucose 6-phosphate <=> beta-D-Glucose 6-phosphate (R02739, EC 5.3.1.9). Catalysed by glucose-6-phosphate isomerase: pgi.

## F420 biosynthesis, archaea (module M00378, partly present)
Step 1: 5-Amino-6-(1-D-ribitylamino)uracil <=> 5-Amino-5-(4-hydroxybenzyl)-6-(D-ribitylimino)-5,6-dihydrouracil. 5-Amino-6-(1-D-ribitylamino)uracil + L-Tyrosine + S-Adenosyl-L-methionine <=> 5-Amino-5-(4-hydroxybenzyl)-6-(D-ribitylimino)-5,6-dihydrouracil + Iminoglycine + L-Methionine + 5'-Deoxyadenosine (R12161, EC 2.5.1.147). Catalysed by FO synthase: cofH (G9Q38_02370).
Step 2: 5-Amino-5-(4-hydroxybenzyl)-6-(D-ribitylimino)-5,6-dihydrouracil <=> 7,8-Didemethyl-8-hydroxy-5-deazariboflavin. 5-Amino-5-(4-hydroxybenzyl)-6-(D-ribitylimino)-5,6-dihydrouracil + S-Adenosyl-L-methionine <=> 7,8-Didemethyl-8-hydroxy-5-deazariboflavin + Ammonia + L-Methionine + 5'-Deoxyadenosine (R12162, EC 4.3.1.32). Catalysed by FO synthase: cofH.
Step 3: New starting compound: (2S)-2-Phospholactate <=> (2S)-Lactyl-2-diphospho-5'-guanosine. (2S)-2-Phospholactate + GTP <=> (2S)-Lactyl-2-diphospho-5'-guanosine + Diphosphate (R09397, EC 2.7.7.68). Catalysed by 2-phospho-L-lactate/phosphoenolpyruvate guanylyltransferase: cofC (G9Q38_02365).
Step 4: (2S)-Lactyl-2-diphospho-5'-guanosine + 7,8-Didemethyl-8-hydroxy-5-deazariboflavin <=> Coenzyme F420-0. 7,8-Didemethyl-8-hydroxy-5-deazariboflavin + (2S)-Lactyl-2-diphospho-5'-guanosine <=> Coenzyme F420-0 + GMP (R09398, EC 2.7.8.28). Catalysed by LPPG:FO 2-phospho-L-lactate transferase: G9Q38_02360.
Step 5: Coenzyme F420-0 <=> Coenzyme F420-1. Coenzyme F420-0 + GTP + L-Glutamate <=> Coenzyme F420-1 + GDP + Orthophosphate (R09399, EC 6.3.2.31). Catalysed by coenzyme F420-0:L-glutamate ligase / coenzyme F420-1:gamma-L-glutamate ligase: cofE (G9Q38_02355).
Step 6: Coenzyme F420-1 <=> Coenzyme F420. Coenzyme F420-1 + GTP + L-Glutamate <=> Coenzyme F420 + GDP + Orthophosphate (R09400, EC 6.3.2.34). Catalysed by coenzyme F420-0:L-glutamate ligase / coenzyme F420-1:gamma-L-glutamate ligase: cofE.

## Xylene degradation, xylene => methylbenzoate (module M00537, partly present)
Step 1: p-Xylene <=> 4-Methylbenzyl alcohol. Reaction R05288.
Step 2: 4-Methylbenzyl alcohol <=> p-Tolualdehyde. 4-Methylbenzyl alcohol + NAD+ <=> p-Tolualdehyde + NADH + H+ (R05282, EC 1.1.1.90). Catalysed by aryl-alcohol dehydrogenase: G9Q38_02980, G9Q38_04380.
Step 3: p-Tolualdehyde <=> Toluate. p-Tolualdehyde + NADP+ + H2O <=> Toluate + NADPH + H+ (R05289, EC 1.2.1.28). Catalysed by benzaldehyde dehydrogenase (NAD): G9Q38_15030.
Step 4: New starting compound: o-Xylene <=> 2-Methylbenzyl alcohol. Reaction R05442.
Step 5: 2-Methylbenzyl alcohol <=> 2-Methylbenzaldehyde. 2-Methylbenzyl alcohol + NAD+ <=> 2-Methylbenzaldehyde + NADH + H+ (R05348, EC 1.1.1.90). Catalysed by aryl-alcohol dehydrogenase: G9Q38_02980, G9Q38_04380.
Step 6: 2-Methylbenzaldehyde <=> o-Toluate. 2-Methylbenzaldehyde + NADP+ + H2O <=> o-Toluate + NADPH + H+ (R05663, EC 1.2.1.28). Catalysed by benzaldehyde dehydrogenase (NAD): G9Q38_15030.
Step 7: New starting compound: m-Xylene <=> 3-Methylbenzyl alcohol. Reaction R05443.
Step 8: 3-Methylbenzyl alcohol <=> 3-Methylbenzaldehyde. 3-Methylbenzyl alcohol + NAD+ <=> 3-Methylbenzaldehyde + NADH + H+ (R05347, EC 1.1.1.90). Catalysed by aryl-alcohol dehydrogenase: G9Q38_02980, G9Q38_04380.
Step 9: 3-Methylbenzaldehyde <=> m-Methylbenzoate. 3-Methylbenzaldehyde + NADP+ + H2O <=> m-Methylbenzoate + NADPH + H+ (R05664, EC 1.2.1.28). Catalysed by benzaldehyde dehydrogenase (NAD): G9Q38_15030.

## Trans-cinnamate degradation, trans-cinnamate => acetyl-CoA (module M00545, partly present)
Step 1: trans-Cinnamate <=> cis-3-(3-Carboxyethenyl)-3,5-cyclohexadiene-1,2-diol. trans-Cinnamate + Oxygen + NADH + H+ <=> cis-3-(3-Carboxyethenyl)-3,5-cyclohexadiene-1,2-diol + NAD+ (R06783, EC 1.14.12.19). Catalysed by 3-phenylpropionate/trans-cinnamate dioxygenase ferredoxin reductase component: G9Q38_01990, G9Q38_04200, G9Q38_04615; 3-phenylpropionate/trans-cinnamate dioxygenase subunit alpha: G9Q38_05785.
Step 2: cis-3-(3-Carboxyethenyl)-3,5-cyclohexadiene-1,2-diol <=> trans-2,3-Dihydroxycinnamate. Reaction R06785.
Step 3: From the substrate of step 1: trans-Cinnamate => trans-3-Hydroxycinnamate. Reaction R06781.
Step 4: trans-3-Hydroxycinnamate <=> trans-2,3-Dihydroxycinnamate. trans-3-Hydroxycinnamate + Oxygen + NADH + H+ <=> trans-2,3-Dihydroxycinnamate + H2O + NAD+ (R06787, EC 1.14.13.127). Catalysed by 3-(3-hydroxy-phenyl)propionate hydroxylase: G9Q38_00475, G9Q38_02955, G9Q38_05020.
Step 5: trans-2,3-Dihydroxycinnamate <=> 2-Hydroxy-6-ketononatrienedioate. Reaction R06788.
Step 6: 2-Hydroxy-6-ketononatrienedioate <=> 2-Hydroxy-2,4-pentadienoate. Reaction R06789.
Step 7: 2-Hydroxy-2,4-pentadienoate <=> 4-Hydroxy-2-oxopentanoate. Reaction R02601 (G9Q38_01275, mhpD), as in step 5 of module M00569.
Step 8: 4-Hydroxy-2-oxopentanoate <=> Acetaldehyde. Reaction R00750 (dmpG), as in step 6 of module M00569.
Step 9: Acetaldehyde <=> Acetyl-CoA. Reaction R00228 (G9Q38_01260, G9Q38_15005), as in step 7 of module M00569.

## Toluene degradation, toluene => benzoate (module M00538, partly present)
Step 1: Toluene <=> Benzyl alcohol. Reaction R02550.
Step 2: Benzyl alcohol <=> Benzaldehyde. Benzyl alcohol + NAD+ <=> Benzaldehyde + NADH + H+ (R01763, EC 1.1.1.90). Catalysed by aryl-alcohol dehydrogenase: G9Q38_02980, G9Q38_04380.
Step 3: Benzaldehyde <=> Benzoate. Benzaldehyde + NAD+ + H2O <=> Benzoate + NADH + H+ (R01419, EC 1.2.1.28). Catalysed by benzaldehyde dehydrogenase (NAD): G9Q38_15030.

## Dimethylsulfoniopropionate (DMSP) degradation, demethylation pathway, DMSP => methanethiol (module M00990, partly present)
Step 1: S,S-Dimethyl-beta-propiothetin <=> 3-(Methylthio)propanoate. Reaction R10333.
Step 2: 3-(Methylthio)propanoate <=> 3-(Methylthio)propanoyl-CoA. Reaction R10820.
Step 3: 3-(Methylthio)propanoyl-CoA <=> 3-(Methylthio)acryloyl-CoA. 3-(Methylthio)propanoyl-CoA + Acceptor <=> 3-(Methylthio)acryloyl-CoA + Reduced acceptor (R11130, EC 1.3.99.41). Catalysed by 3-(methylsulfanyl)propanoyl-CoA dehydrogenase: G9Q38_05760.
Step 4: 3-(Methylthio)acryloyl-CoA <=> Methanethiol + Acetaldehyde. 3-(Methylthio)acryloyl-CoA + 2 H2O <=> Acetaldehyde + Methanethiol + CoA + CO2 (R10936, EC 4.2.1.155). Catalysed by (methylthio)acryloyl-CoA hydratase: G9Q38_03570, G9Q38_10260.

## Further reactions
  Acetyl-CoA <=> Malonyl-CoA. ATP + Acetyl-CoA + HCO3- <=> ADP + Orthophosphate + Malonyl-CoA (R00742, EC 6.4.1.2). Catalysed by acetyl-CoA carboxylase, biotin carboxylase subunit: G9Q38_00765, accC (G9Q38_06040); acetyl-CoA carboxylase carboxyl transferase subunit alpha: G9Q38_13275; acetyl-CoA carboxylase carboxyl transferase subunit beta: G9Q38_08000.
  3-Hydroxypropionyl-CoA <=> Propenoyl-CoA. 3-Hydroxypropionyl-CoA <=> Propenoyl-CoA + H2O (R03045, EC 4.2.1.17). Catalysed by enoyl-CoA hydratase: G9Q38_00125, G9Q38_09975.
  Propanoyl-CoA <=> (S)-Methylmalonyl-CoA. ATP + Propanoyl-CoA + HCO3- <=> ADP + Orthophosphate + (S)-Methylmalonyl-CoA (R01859, EC 6.4.1.3). Catalysed by propionyl-CoA carboxylase alpha subunit: G9Q38_02265; propionyl-CoA carboxylase beta subunit: G9Q38_02270.
  Crotonoyl-CoA <=> (S)-3-Hydroxybutanoyl-CoA. (S)-3-Hydroxybutanoyl-CoA <=> Crotonoyl-CoA + H2O (R03026, EC 4.2.1.17). Catalysed by enoyl-CoA hydratase: G9Q38_00125, G9Q38_09975.
  Acetoacetyl-CoA <=> Acetyl-CoA. 2 Acetyl-CoA <=> CoA + Acetoacetyl-CoA (R00238, EC 2.3.1.9). Catalysed by acetyl-CoA C-acetyltransferase: G9Q38_02840, G9Q38_07675.
  Acetoacetyl-CoA <=> (R)-3-Hydroxybutanoyl-CoA. (R)-3-Hydroxybutanoyl-CoA + NADP+ <=> Acetoacetyl-CoA + NADPH + H+ (R01977, EC 1.1.1.36). Catalysed by acetoacetyl-CoA reductase: phbB (G9Q38_08340), phbB (G9Q38_12905).
  (R)-3-Hydroxybutanoyl-CoA <=> Crotonoyl-CoA. (R)-3-Hydroxybutanoyl-CoA <=> Crotonoyl-CoA + H2O (R03027, EC 4.2.1.55). Catalysed by 3-hydroxybutyryl-CoA dehydratase: G9Q38_14870.
  Oxaloacetate + Acetyl-CoA <=> Citrate. Citrate + CoA <=> Acetyl-CoA + H2O + Oxaloacetate (R00351, EC 2.3.3.1, 2.3.3.5). Catalysed by citrate synthase: gltA (G9Q38_12970), G9Q38_13400; 2-methylcitrate synthase: prpC.
  Isocitrate <=> Oxalosuccinate. Isocitrate + NADP+ <=> Oxalosuccinate + NADPH + H+ (R01899, EC 1.1.1.42). Catalysed by isocitrate dehydrogenase: icd, G9Q38_07510.
  Oxalosuccinate <=> 2-Oxoglutarate. Oxalosuccinate <=> 2-Oxoglutarate + CO2 (R00268, EC 1.1.1.42). Catalysed by isocitrate dehydrogenase: icd, G9Q38_07510.
  2-Oxoglutarate <=> L-Glutamate. L-Glutamate + NADP+ + H2O <=> 2-Oxoglutarate + Ammonia + NADPH + H+ (R00248, EC 1.4.1.13, 1.4.1.4). Catalysed by glutamate dehydrogenase (NADP+): gdhA (G9Q38_09215); glutamate synthase (NADPH) large chain: G9Q38_01815; glutamate synthase (NADPH) small chain: G9Q38_01820.
  5-Oxopentanoate <=> Glutarate. 5-Oxopentanoate + NAD+ + H2O <=> Glutarate + NADH + H+ (R02401, EC 1.2.1.20). Catalysed by succinate-semialdehyde dehydrogenase / glutarate-semialdehyde dehydrogenase: G9Q38_03615, G9Q38_04435, G9Q38_14615.
  Glutaryl-CoA <=> Crotonoyl-CoA. Glutaryl-CoA + Electron-transferring flavoprotein <=> Crotonoyl-CoA + Reduced electron-transferring flavoprotein + CO2 (R02488, EC 1.3.8.6). Catalysed by glutaryl-CoA dehydrogenase: G9Q38_06805.
  Glycine <=> L-Serine. 5,10-Methylenetetrahydrofolate + Glycine + H2O <=> Tetrahydrofolate + L-Serine (R00945, EC 2.1.2.1). Catalysed by glycine hydroxymethyltransferase: G9Q38_06165.
  2-Phospho-D-glycerate <=> Phosphoenolpyruvate. 2-Phospho-D-glycerate <=> Phosphoenolpyruvate + H2O (R00658, EC 4.2.1.11). Catalysed by enolase 1/2/3: eno (G9Q38_08210).
  Phenylacetyl-CoA <=> 2-(1,2-Epoxy-1,2-dihydrophenyl)acetyl-CoA. Phenylacetyl-CoA + Oxygen + NADPH + H+ <=> 2-(1,2-Epoxy-1,2-dihydrophenyl)acetyl-CoA + H2O + NADP+ (R09838, EC 1.14.13.149). Catalysed by ring-1,2-phenylacetyl-CoA epoxidase subunit PaaA: G9Q38_01375.
  2-(1,2-Epoxy-1,2-dihydrophenyl)acetyl-CoA <=> 2-Oxepin-2(3H)-ylideneacetyl-CoA (R09837, EC 5.3.3.18). Catalysed by 2-(1,2-epoxy-1,2-dihydrophenyl)acetyl-CoA isomerase: paaB (G9Q38_09105).
  3-Oxo-5,6-dehydrosuberyl-CoA <=> 5-Carboxy-2-pentenoyl-CoA. 3-Oxo-5,6-dehydrosuberyl-CoA + CoA <=> 5-Carboxy-2-pentenoyl-CoA + Acetyl-CoA (R09839, EC 2.3.1.223). Catalysed by 2-(1,2-epoxy-1,2-dihydrophenyl)acetyl-CoA isomerase: paaB.
  5-Carboxy-2-pentenoyl-CoA <=> (3S)-3-Hydroxyadipyl-CoA. 5-Carboxy-2-pentenoyl-CoA + H2O <=> (3S)-3-Hydroxyadipyl-CoA (R06942, EC 4.2.1.17). Catalysed by enoyl-CoA hydratase: G9Q38_00125, G9Q38_09975.
  (3S)-3-Hydroxyadipyl-CoA <=> 3-Oxoadipyl-CoA. (3S)-3-Hydroxyadipyl-CoA + NAD+ <=> 3-Oxoadipyl-CoA + NADH + H+ (R06941, EC 1.1.1.157). Catalysed by 3-hydroxybutyryl-CoA dehydrogenase: G9Q38_00045, G9Q38_13245.
  3-Oxoadipyl-CoA <=> Succinyl-CoA. Succinyl-CoA + Acetyl-CoA <=> CoA + 3-Oxoadipyl-CoA (R00829, EC 2.3.1.174). Catalysed by 3-oxoadipyl-CoA thiolase: pcaF (G9Q38_09745).
  Acetate <=> Acetyl-CoA. ATP + Acetate + CoA <=> AMP + Diphosphate + Acetyl-CoA (R00235, EC 6.2.1.1). Catalysed by acetyl-CoA synthetase: acs (G9Q38_08180), G9Q38_08235.
  10-Formyltetrahydrofolate <=> 5,10-Methenyltetrahydrofolate. 5,10-Methenyltetrahydrofolate + H2O <=> 10-Formyltetrahydrofolate + H+ (R01655, EC 3.5.4.9). Catalysed by methylenetetrahydrofolate dehydrogenase (NADP+) / methenyltetrahydrofolate cyclohydrolase: folD (G9Q38_11065).
  5,10-Methenyltetrahydrofolate <=> 5,10-Methylenetetrahydrofolate. 5,10-Methylenetetrahydrofolate + NADP+ <=> 5,10-Methenyltetrahydrofolate + NADPH (R01220, EC 1.5.1.5). Catalysed by methylenetetrahydrofolate dehydrogenase (NADP+) / methenyltetrahydrofolate cyclohydrolase: folD.
  5,10-Methylenetetrahydrofolate <=> 5-Methyltetrahydrofolate. 5-Methyltetrahydrofolate + NAD+ <=> 5,10-Methylenetetrahydrofolate + NADH + H+ (R07168, EC 1.5.1.54). Catalysed by methylenetetrahydrofolate reductase (NADH): metF (G9Q38_05120).
  (2R)-3-Sulfolactate <=> 3-Sulfopyruvate. (2R)-3-Sulfolactate + NAD+ <=> 3-Sulfopyruvate + NADH + H+ (R07136, EC 1.1.1.37). Catalysed by malate dehydrogenase: G9Q38_13005.
  2-Hydroxy-5-carboxymethylmuconate semialdehyde <=> 5-Carboxymethyl-2-hydroxymuconate. 2-Hydroxy-5-carboxymethylmuconate semialdehyde + NAD+ + H2O <=> 5-Carboxymethyl-2-hydroxymuconate + NADH + H+ (R04418, EC 1.1.1.312). Catalysed by 2-hydroxy-4-carboxymuconate semialdehyde hemiacetal dehydrogenase: G9Q38_00580.
  5-Carboxymethyl-2-hydroxymuconate <=> 5-Carboxy-2-oxohept-3-enedioate (R04379, EC 5.3.3.10). Catalysed by 5-carboxymethyl-2-hydroxymuconate isomerase: G9Q38_01135.
  2,3-Dihydroxy-p-cumate <=> 2-Hydroxy-3-carboxy-6-oxo-7-methylocta-2,4-dienoate. 2,3-Dihydroxy-p-cumate + Oxygen <=> 2-Hydroxy-3-carboxy-6-oxo-7-methylocta-2,4-dienoate (R05248, EC 1.13.11.-). Catalysed by 2,3-dihydroxy-p-cumate/2,3-dihydroxybenzoate 3,4-dioxygenase: G9Q38_13485.
  2-Hydroxy-3-carboxy-6-oxo-7-methylocta-2,4-dienoate <=> 2-Hydroxy-6-oxo-7-methylocta-2,4-dienoate. 2-Hydroxy-3-carboxy-6-oxo-7-methylocta-2,4-dienoate <=> 2-Hydroxy-6-oxo-7-methylocta-2,4-dienoate + CO2 (R05377, EC 4.1.1.-). Catalysed by HCOMODA/2-hydroxy-3-carboxy-muconic semialdehyde decarboxylase: G9Q38_13480.
  (S)-Malate <=> Pyruvate + CO2. (S)-Malate + NADP+ <=> Pyruvate + CO2 + NADPH + H+ (R00216, EC 1.1.1.40). Catalysed by malate dehydrogenase (oxaloacetate-decarboxylating)(NADP+): G9Q38_00255, G9Q38_06660, G9Q38_12965.
  2-Oxo-2,3-dihydrofuran-5-acetate <=> 3-Oxoadipate. 2-Oxo-2,3-dihydrofuran-5-acetate + H2O <=> 3-Oxoadipate (R02991, EC 3.1.1.24). Catalysed by 3-oxoadipate enol-lactonase: G9Q38_04045, pcaD (G9Q38_11825).
  Phthalate <=> cis-4,5-Dihydroxycyclohexa-1(6),2-diene-1,2-dicarboxylate. Phthalate + Oxygen + NADH + H+ <=> cis-4,5-Dihydroxycyclohexa-1(6),2-diene-1,2-dicarboxylate + NAD+ (R03630, EC 1.14.12.7). Catalysed by phthalate 4,5-dioxygenase: G9Q38_00025, G9Q38_10670.
  Nitrite <=> Ammonia. Ammonia + 3 NAD+ + 2 H2O <=> Nitrite + 3 NADH + 3 H+ (R00787, EC 1.7.1.15). Catalysed by nitrite reductase (NADH) large subunit: nirB (G9Q38_01005); nitrite reductase (NADH) small subunit: nirD (G9Q38_01010).
  Thiosulfate <=> Sulfate. Thiosulfate + 5 H2O + 8 Ferricytochrome c <=> 2 Sulfate + 8 Ferrocytochrome c + 10 H+ (R10151). Catalysed by sulfane dehydrogenase subunit SoxC: soxC (G9Q38_09580); S-disulfanyl-L-cysteine oxidoreductase SoxD: G9Q38_09575.
  Anthranilate <=> Catechol. Anthranilate + Oxygen + NADH + H+ <=> Catechol + Ammonia + CO2 + NAD+ (R00823, EC 1.14.12.1). Catalysed by anthranilate 1,2-dioxygenase large subunit: G9Q38_04195, G9Q38_04440; anthranilate 1,2-dioxygenase small subunit: G9Q38_04190, G9Q38_04445, G9Q38_04455.
  Anthranilate <=> Catechol. Anthranilate + Oxygen + NADPH + H+ <=> Catechol + Ammonia + CO2 + NADP+ (R00825, EC 1.14.12.1). Catalysed by anthranilate 1,2-dioxygenase large subunit: G9Q38_04195, G9Q38_04440; anthranilate 1,2-dioxygenase small subunit: G9Q38_04190, G9Q38_04445, G9Q38_04455.
  Salicylate <=> 2,5-Dihydroxybenzoate. Salicylate + NADH + Oxygen + H+ <=> 2,5-Dihydroxybenzoate + NAD+ + H2O (R07709, EC 1.14.13.172). Catalysed by salicylate 5-hydroxylase large subunit: G9Q38_01800, G9Q38_05245; salicylate 5-hydroxylase small subunit: G9Q38_01795, G9Q38_05250.
  Salicylate <=> 2,5-Dihydroxybenzoate. Salicylate + NADPH + Oxygen + H+ <=> 2,5-Dihydroxybenzoate + NADP+ + H2O (R07710, EC 1.14.13.172). Catalysed by salicylate 5-hydroxylase large subunit: G9Q38_01800, G9Q38_05245; salicylate 5-hydroxylase small subunit: G9Q38_01795, G9Q38_05250.
  Acetaldehyde <=> Acetate. Acetaldehyde + NAD+ + H2O <=> Acetate + NADH + H+ (R00710, EC 1.2.1.3). Catalysed by aldehyde dehydrogenase (NAD+): G9Q38_01380.
  Fumarate + Acetoacetate <=> 4-Fumarylacetoacetate. Acetoacetate + Fumarate <=> 4-Fumarylacetoacetate + H2O (R01364, EC 3.7.1.2). Catalysed by fumarylacetoacetase: fahA (G9Q38_00335).
  (S)-Malate <=> Glyoxylate. (S)-Malate + CoA <=> Acetyl-CoA + H2O + Glyoxylate (R00472, EC 2.3.3.9). Catalysed by malate synthase: G9Q38_04295.
  Pyruvate <=> Phosphoenolpyruvate. ATP + Pyruvate <=> ADP + Phosphoenolpyruvate (R00200, EC 2.7.1.40). Catalysed by pyruvate kinase: pyk (G9Q38_12530).
  Phosphoenolpyruvate <=> Enolpyruvoyl-2-diphospho-5'-guanosine. Phosphoenolpyruvate + GTP <=> Enolpyruvoyl-2-diphospho-5'-guanosine + Diphosphate (R12646, EC 2.7.7.105). Catalysed by 2-phospho-L-lactate/phosphoenolpyruvate guanylyltransferase: cofC.
  Enolpyruvoyl-2-diphospho-5'-guanosine + 7,8-Didemethyl-8-hydroxy-5-deazariboflavin <=> Dehydro coenzyme F420-0. Enolpyruvoyl-2-diphospho-5'-guanosine + 7,8-Didemethyl-8-hydroxy-5-deazariboflavin <=> GMP + Dehydro coenzyme F420-0 (R12648, EC 2.7.8.28). Catalysed by LPPG:FO 2-phospho-L-lactate transferase: G9Q38_02360.
  Pyruvate <=> Acetyl-CoA. Pyruvate + CoA + NAD+ <=> Acetyl-CoA + CO2 + NADH + H+ (R00209, EC 1.2.1.104). Catalysed by pyruvate dehydrogenase E1 component: mdeB (G9Q38_05320), aceE (G9Q38_11080); dihydrolipoyl dehydrogenase: G9Q38_11050, lpdA (G9Q38_11090), lpdA (G9Q38_12950); pyruvate dehydrogenase E2 component (dihydrolipoyllysine-residue acetyltransferase): aceF (G9Q38_11085).
  Succinate semialdehyde <=> Succinate. Succinate semialdehyde + NAD+ + H2O <=> Succinate + NADH + H+ (R00713, EC 1.2.1.16). Catalysed by succinate-semialdehyde dehydrogenase / glutarate-semialdehyde dehydrogenase: G9Q38_03615, G9Q38_04435, G9Q38_14615.
  Succinate semialdehyde <=> Succinate. Succinate semialdehyde + NADP+ + H2O <=> Succinate + NADPH + H+ (R00714, EC 1.2.1.16, 1.2.1.79). Catalysed by succinate-semialdehyde dehydrogenase / glutarate-semialdehyde dehydrogenase: G9Q38_03615, G9Q38_04435, G9Q38_14615.
